Pathway: Taurine and hypotaurine metabolism - Streptococcus thermophilus JIM 8232
KEGG pathway stu00430
Organism: Streptococcus thermophilus JIM 8232 (Prokaryotes > Bacteria > Bacilli > Streptococcus)
Projected from a reference pathway through KEGG orthologs, so not all of it need apply to this organism.
Only part of this genome's gene assignments is listed here.
Class: Metabolism > Metabolism of other amino acids

Phosphate acetyltransferase-acetate kinase pathway, acetyl-CoA => acetate (module M00579, complete in this genome)
1. Acetyl-CoA <=> Acetyl phosphate. Acetyl-CoA + Orthophosphate <=> CoA + Acetyl phosphate (R00230, EC 2.3.1.8). Catalysed by phosphate acetyltransferase: pta (STH8232_1681).
2. Acetyl phosphate <=> Acetate. ATP + Acetate <=> ADP + Acetyl phosphate (R00315, EC 2.7.2.1). Catalysed by acetate kinase: STH8232_2140.

Modules complete in this genome
Phosphate acetyltransferase-acetate kinase pathway, acetyl-CoA => acetate (M00579)
